One subsystem of Path2Models BMID000000142758, a genome-scale metabolic model of Streptococcus salivarius (strain 57.I): 1 reaction and 3 genes.
The model assigns no subsystems; reactions are grouped by the KEGG pathway of their KEGG reaction, so a group may be only a fragment of its pathway. Arrows are two-way because the pipeline did not curate directions.

- 2 H(+) + urea + H2O <=> CO(2) + 2 NH4(+) in the intracellular. Urea amidohydrolase (EC 3.5.1.5), encoded by Ssal_01900 or Ssal_01901 or Ssal_01902.

Subsystem: Atrazine degradation